One subsystem of universe_cyanobacteria (cdanielmachado/carveme), a genome-scale metabolic model of an organism or community that the file does not name: 12 reactions.
The model file names no subsystems; reactions are grouped by the subsystem or pathway that their identifiers have in BiGG, VMH, KEGG or MetaCyc, so a group may be only a fragment of its pathway.

reaction | equation | compartment | EC | gene rule | PMID
Aminoacetaldehyde CO2 ligase  spontaneous reaction | 2-Aminomalonate semialdehyde + H+ => Aminoacetaldehyde + CO2 | cytosol | - | - | -
ALAS | Glycine + H+ + Succinyl-CoA <=> 5-Amino-4-oxopentanoate + CO2 + Coenzyme A | cytosol | - | - | -
CHOLD3 | Choline + Nicotinamide adenine dinucleotide phosphate => Betaine aldehyde + H+ + Nicotinamide adenine dinucleotide phosphate - reduced | cytosol | - | - | -
BEF | Betaine aldehyde + Flavin adenine dinucleotide oxidized + H2O => Flavin adenine dinucleotide reduced + Glycine betaine + H+ | cytosol | - | - | -
Betaine-aldehyde dehydrogenase | Betaine aldehyde + H2O + Nicotinamide adenine dinucleotide => Glycine betaine + 2 H+ + Nicotinamide adenine dinucleotide - reduced | cytosol | 1.2.1.8 | - | -
L-cysteine | Hydrogen sulfide + L-Serine <=> L-Cysteine + H2O | cytosol | 4.2.1.22, 4.4.1.1 | - | -
DABAAT | L-2,4-Diaminobutanoate + 2-Oxoglutarate + H+ => L-Aspartate 4-semialdehyde + L-Glutamate | cytosol | 2.6.1.76 | - | -
Glycine-cleavage complex | Glycine + H+ + Lipoylprotein S2X => S Aminomethyldihydrolipoylprotein CH6NS2X + CO2 | cytosol | 1.4.4.2 | - | -
2-Oxobutanoate dehydrogenase, cytosolic | 2-Oxobutanoate + Coenzyme A + Nicotinamide adenine dinucleotide => CO2 + Nicotinamide adenine dinucleotide - reduced + Propanoyl-CoA | cytosol | - | - | -
SERDA | L-Serine => 2-aminoprop-2-enoate + H2O + H+ | cytosol | - | - | -
APDH | 2-aminoprop-2-enoate + H2O + H+ => Ammonium + Pyruvate | cytosol | - | - | -
Serine racemase | L-Serine <=> D-Serine | cytosol | 5.1.1.10, 5.1.1.18 | - | -

Subsystem: Glycine, serine and threonine metabolism